Pathway: Caprolactam degradation - Actinoplanes sp. SE50/110
KEGG pathway ase00930
Organism: Actinoplanes sp. SE50/110 (Prokaryotes > Bacteria > Actinomycetota > Actinoplanes)
Projected from a reference pathway through KEGG orthologs, so not all of it need apply to this organism.
Class: Metabolism > Xenobiotics biodegradation and metabolism

## Reactions
- 5-Carboxy-2-pentenoyl-CoA => (3S)-3-Hydroxyadipyl-CoA. 5-Carboxy-2-pentenoyl-CoA + H2O <=> (3S)-3-Hydroxyadipyl-CoA (R06942, EC 4.2.1.17). Catalysed by enoyl-CoA hydratase: ACPL_7403; 3-hydroxyacyl-CoA dehydrogenase / enoyl-CoA hydratase / 3-hydroxybutyryl-CoA epimerase: fadB (ACPL_2500).
- (3S)-3-Hydroxyadipyl-CoA => 3-Oxoadipyl-CoA. (3S)-3-Hydroxyadipyl-CoA + NAD+ <=> 3-Oxoadipyl-CoA + NADH + H+ (R06941, EC 1.1.1.35). Catalysed by 3-hydroxyacyl-CoA dehydrogenase / enoyl-CoA hydratase / 3-hydroxybutyryl-CoA epimerase: fadB.
- Cyclohexane => Cyclohexanol. Cyclohexane + Oxygen + NADH + H+ <=> Cyclohexanol + NAD+ + H2O (R06945, EC 1.14.15.3). Catalysed by alkane 1-monooxygenase: alkB (ACPL_4910).
